Path2Models BMID000000142197: alpha-Linolenic acid metabolism
Organism: Helicobacter pylori OK113
2 reactions and 1 gene.
The model assigns no subsystems; reactions are grouped by the KEGG pathway of their KEGG reaction, so a group may be only a fragment of its pathway. Arrows are two-way because the pipeline did not curate directions.

reaction | equation | compartment | EC | gene rule | PMID
R07859 | alpha-linolenate + 1-acylglycerophosphocholine <-> a 1,2-diacyl-sn-glycero-3-phosphocholine + H2O | intracellular | 3.1.1.4 | HPOK113_0483 | -
R07860 | 2-acylglycerophosphocholine + alpha-linolenate <-> a 1,2-diacyl-sn-glycero-3-phosphocholine + H2O | intracellular | 3.1.1.32 | HPOK113_0483 | -